A KEGG organism pathway
Organism: Klebsiella grimontii (Prokaryotes > Bacteria > Enterobacteria > Klebsiella)
Derived from the reference map by orthology, which does not show that the pathway is active here.

[Reaction sequence 1]
Step 1: ADP => dADP. dADP + Thioredoxin disulfide + H2O <=> Thioredoxin + ADP (R02017, EC 1.17.4.1). Catalysed by ribonucleoside-diphosphate reductase alpha chain: nrdE (JJJ10_06525), nrdA (JJJ10_08400); ribonucleoside-diphosphate reductase beta chain: nrdF (JJJ10_06520), nrdB (JJJ10_08395).
Step 2: dADP <=> dATP. ATP + dADP <=> ADP + dATP (R01137, EC 2.7.4.6). Catalysed by nucleoside-diphosphate kinase: ndk (JJJ10_07250).
Step 3: New starting compound: GDP => dGDP. dGDP + Thioredoxin disulfide + H2O <=> GDP + Thioredoxin (R02019, EC 1.17.4.1). Catalysed by ribonucleoside-diphosphate reductase alpha chain: nrdE, nrdA; ribonucleoside-diphosphate reductase beta chain: nrdF, nrdB.
Step 4: dGDP <=> dGTP. ATP + dGDP <=> ADP + dGTP (R01857, EC 2.7.4.6). Catalysed by nucleoside-diphosphate kinase: ndk.
Step 5: New starting compound: CDP => dCDP. dCDP + Thioredoxin disulfide + H2O <=> Thioredoxin + CDP (R02024, EC 1.17.4.1). Catalysed by ribonucleoside-diphosphate reductase alpha chain: nrdE, nrdA; ribonucleoside-diphosphate reductase beta chain: nrdF, nrdB.
Step 6: dCDP <=> dCTP. ATP + dCDP <=> ADP + dCTP (R02326, EC 2.7.4.6). Catalysed by nucleoside-diphosphate kinase: ndk.
Step 7: New starting compound: UDP <=> dUDP. dUDP + Thioredoxin disulfide + H2O <=> Thioredoxin + UDP (R02018, EC 1.17.4.1). Catalysed by ribonucleoside-diphosphate reductase alpha chain: nrdE, nrdA; ribonucleoside-diphosphate reductase beta chain: nrdF, nrdB.
Step 8: dUDP <=> dUTP. ATP + dUDP <=> ADP + dUTP (R02331, EC 2.7.4.6). Catalysed by nucleoside-diphosphate kinase: ndk.

[Reaction sequence 2]
Step 1: UDP <=> dUDP. Reaction R02018 (nrdE, nrdA, nrdF, nrdB), as in step 7 of reaction sequence 1.
Step 2: dUDP <=> dUTP. Reaction R02331 (ndk), as in step 8 of reaction sequence 1.
Step 3: dUTP => dUMP. dUTP + H2O <=> dUMP + Diphosphate (R02100, EC 3.6.1.23). Catalysed by dUTP diphosphatase: dut (JJJ10_00680).
Step 4: dUMP => dTMP. dUMP + 5,10-Methylenetetrahydrofolate <=> Dihydrofolate + dTMP (R02101, EC 2.1.1.45). Catalysed by thymidylate synthase: thyA (JJJ10_05335).
Step 5: dTMP => dTDP. ATP + dTMP <=> ADP + dTDP (R02094, EC 2.7.4.9). Catalysed by dTMP kinase: JJJ10_17195.
Step 6: dTDP <=> dTTP. ATP + dTDP <=> ADP + dTTP (R02093, EC 2.7.4.6). Catalysed by nucleoside-diphosphate kinase: ndk.

[Reaction sequence 3]
Step 1: IMP => Xanthosine 5'-phosphate. IMP + NAD+ + H2O <=> Xanthosine 5'-phosphate + NADH + H+ (R01130, EC 1.1.1.205). Catalysed by IMP dehydrogenase: guaB (JJJ10_07320).
Step 2: Xanthosine 5'-phosphate => GMP. ATP + Xanthosine 5'-phosphate + Ammonia <=> AMP + Diphosphate + GMP (R01230, EC 6.3.5.2). Catalysed by GMP synthase (glutamine-hydrolysing): guaA (JJJ10_07325), JJJ10_07665, JJJ10_14370. Alternatively: ATP + Xanthosine 5'-phosphate + L-Glutamine + H2O <=> AMP + Diphosphate + GMP + L-Glutamate (R01231, EC 6.3.5.2). Catalysed by GMP synthase (glutamine-hydrolysing): guaA, JJJ10_07665, JJJ10_14370.
Step 3: GMP <=> GDP. ATP + GMP <=> ADP + GDP (R00332, EC 2.7.4.8). Catalysed by guanylate kinase: gmk (JJJ10_00640).
Step 4: GDP <=> GTP. ATP + GDP <=> ADP + GTP (R00330, EC 2.7.4.6). Catalysed by nucleoside-diphosphate kinase: ndk.

[Reaction sequence 4]
Step 1: UMP <=> UDP. ATP + UMP <=> ADP + UDP (R00158, EC 2.7.4.22). Catalysed by uridylate kinase: pyrH (JJJ10_22870).
Step 2: UDP <=> UTP. ATP + UDP <=> ADP + UTP (R00156, EC 2.7.4.6). Catalysed by nucleoside-diphosphate kinase: ndk.
Step 3: UTP => CTP. ATP + UTP + Ammonia <=> ADP + Orthophosphate + CTP (R00571, EC 6.3.4.2). Catalysed by CTP synthase: pyrG (JJJ10_05800), JJJ10_18080. Alternatively: ATP + UTP + L-Glutamine + H2O <=> ADP + Orthophosphate + CTP + L-Glutamate (R00573, EC 6.3.4.2). Catalysed by CTP synthase: pyrG, JJJ10_18080.
Step 4: CTP <=> CDP. ATP + CDP <=> ADP + CTP (R00570, EC 2.7.4.6). Catalysed by nucleoside-diphosphate kinase: ndk.

[Reaction sequence 5]
Step 1: IMP => N6-(1,2-Dicarboxyethyl)-AMP. GTP + IMP + L-Aspartate <=> GDP + Orthophosphate + N6-(1,2-Dicarboxyethyl)-AMP (R01135, EC 6.3.4.4). Catalysed by adenylosuccinate synthase: JJJ10_25300.
Step 2: N6-(1,2-Dicarboxyethyl)-AMP => AMP. N6-(1,2-Dicarboxyethyl)-AMP <=> Fumarate + AMP (R01083, EC 4.3.2.2). Catalysed by adenylosuccinate lyase: purB (JJJ10_17000).
Step 3: AMP <=> ADP. ATP + AMP <=> 2 ADP (R00127, EC 2.7.4.3). Catalysed by adenylate kinase: adk (JJJ10_21165).
Step 4: ADP <=> ATP. ATP + NDP <=> ADP + Nucleoside triphosphate (R00331, EC 2.7.4.6). Catalysed by nucleoside-diphosphate kinase: ndk.

[Reaction sequence 6 (genes listed for only part of it)]
Step 1: AMP => IMP. Reaction R00181. No gene is listed for this step.
Step 2: IMP => Inosine. IMP + H2O <=> Inosine + Orthophosphate (R01126, EC 3.1.3.5, 3.1.3.-). Catalysed by 5'-nucleotidase: JJJ10_19855; 5'/3'-nucleotidase: surE (JJJ10_05930), surE (JJJ10_24580); 5'-nucleotidase / UDP-sugar diphosphatase: JJJ10_21140; GMP/IMP 5'-nucleotidase: yrfG (JJJ10_01905).
Step 3: From the substrate of step 1: AMP => Adenosine. AMP + H2O <=> Adenosine + Orthophosphate (R00183, EC 3.1.3.5). Catalysed by 5'-nucleotidase: JJJ10_19855; 5'/3'-nucleotidase: surE; 5'-nucleotidase / UDP-sugar diphosphatase: JJJ10_21140.
Step 4: Adenosine => Inosine. Adenosine + H2O <=> Inosine + Ammonia (R01560, EC 3.5.4.4). Catalysed by adenosine deaminase: add (JJJ10_12730); purine-nucleoside/S-methyl-5'-thioadenosine phosphorylase / adenosine deaminase: pgeF (JJJ10_06920), JJJ10_12090.
Step 5: Inosine <=> Hypoxanthine. Inosine + Orthophosphate <=> Hypoxanthine + alpha-D-Ribose 1-phosphate (R01863, EC 2.4.2.1). Catalysed by purine-nucleoside phosphorylase: xapA (JJJ10_07735); purine-nucleoside phosphorylase: deoD (JJJ10_23935); purine-nucleoside/S-methyl-5'-thioadenosine phosphorylase / adenosine deaminase: pgeF, JJJ10_12090; purine/pyrimidine-nucleoside phosphorylase: ppnP (JJJ10_21790).
Step 6: Hypoxanthine => Xanthine. Reaction R01768 or R01769. No gene is listed for this step.
Step 7: Xanthine => Urate. Reaction R02103 or R02107. No gene is listed for this step.

[Reaction sequence 7 (genes listed for only part of it)]
Step 1: GMP => Guanosine. GMP + H2O <=> Guanosine + Orthophosphate (R01227, EC 3.1.3.5, 3.1.3.-). Catalysed by 5'-nucleotidase: JJJ10_19855; 5'/3'-nucleotidase: surE; 5'-nucleotidase / UDP-sugar diphosphatase: JJJ10_21140; GMP/IMP 5'-nucleotidase: yrfG.
Step 2: Guanosine <=> Guanine. Guanosine + Orthophosphate <=> Guanine + alpha-D-Ribose 1-phosphate (R02147, EC 2.4.2.1). Catalysed by purine-nucleoside phosphorylase: xapA; purine-nucleoside phosphorylase: deoD; purine-nucleoside/S-methyl-5'-thioadenosine phosphorylase / adenosine deaminase: pgeF, JJJ10_12090; purine/pyrimidine-nucleoside phosphorylase: ppnP.
Step 3: Guanine => Xanthine. Guanine + H2O <=> Xanthine + Ammonia (R01676, EC 3.5.4.3). Catalysed by guanine deaminase: guaD (JJJ10_17780).
Step 4: Xanthine => Urate. Reaction R02103 or R02107. No gene is listed for this step.

[Further reactions]
- AMP => Adenine. AMP + H2O <=> Adenine + D-Ribose 5-phosphate (R00182, EC 3.2.2.4). Catalysed by AMP nucleosidase: JJJ10_10180; pyrimidine/purine-5'-nucleotide nucleosidase: JJJ10_05730.
- Adenine <=> AMP. AMP + Diphosphate <=> Adenine + 5-Phospho-alpha-D-ribose 1-diphosphate (R00190, EC 2.4.2.7). Catalysed by adenine phosphoribosyltransferase: apt (JJJ10_21190).
- Adenine => Hypoxanthine. Adenine + H2O <=> Hypoxanthine + Ammonia (R01244, EC 3.5.4.2). Catalysed by adenine deaminase: JJJ10_08930.
- Hypoxanthine => IMP. IMP + Diphosphate <=> Hypoxanthine + 5-Phospho-alpha-D-ribose 1-diphosphate (R01132, EC 2.4.2.8). Catalysed by hypoxanthine phosphoribosyltransferase: hpt (JJJ10_23130).
- GMP => IMP. IMP + Ammonia + NADP+ <=> GMP + NADPH + H+ (R01134, EC 1.7.1.7). Catalysed by GMP reductase: JJJ10_23260.
- dGTP => Deoxyguanosine. dGTP + H2O <=> Deoxyguanosine + Triphosphate (R01856, EC 3.1.5.1). Catalysed by dGTPase: dgt (JJJ10_22915).
- dGMP => Deoxyguanosine. dGMP + H2O <=> Deoxyguanosine + Orthophosphate (R01968, EC 3.1.3.5, 3.1.3.89). Catalysed by 5'-nucleotidase: JJJ10_19855; 5'/3'-nucleotidase: surE; 5'-deoxynucleotidase: yfbR (JJJ10_08135); 5'-nucleotidase / UDP-sugar diphosphatase: JJJ10_21140.
- Deoxyguanosine <=> Guanine. Deoxyguanosine + Orthophosphate <=> Guanine + 2-Deoxy-D-ribose 1-phosphate (R01969, EC 2.4.2.1). Catalysed by purine-nucleoside phosphorylase: xapA; purine-nucleoside phosphorylase: deoD.
- Guanine => GMP. GMP + Diphosphate <=> Guanine + 5-Phospho-alpha-D-ribose 1-diphosphate (R01229, EC 2.4.2.22, 2.4.2.8). Catalysed by hypoxanthine phosphoribosyltransferase: hpt; xanthine phosphoribosyltransferase: gpt (JJJ10_22555).
- dGMP <=> dGDP. ATP + dGMP <=> ADP + dGDP (R02090, EC 2.7.4.8). Catalysed by guanylate kinase: gmk.
- CMP => Cytosine. CMP + H2O <=> Cytosine + D-Ribose 5-phosphate (R00510, EC 3.2.2.10). Catalysed by pyrimidine/purine-5'-nucleotide nucleosidase: JJJ10_05730.
- Cytosine => Uracil. Cytosine + H2O <=> Uracil + Ammonia (R00974, EC 3.5.4.1). Catalysed by cytosine/creatinine deaminase: JJJ10_02005, codA (JJJ10_20185).
- Uracil => UMP. UMP + Diphosphate <=> Uracil + 5-Phospho-alpha-D-ribose 1-diphosphate (R00966, EC 2.4.2.9). Catalysed by uracil phosphoribosyltransferase: upp (JJJ10_07400).
- UMP => Uridine. UMP + H2O <=> Uridine + Orthophosphate (R00963, EC 3.1.3.5, 3.1.3.-). Catalysed by 5'-nucleotidase: JJJ10_19855; 5'/3'-nucleotidase: surE; pyrimidine 5'-nucleotidase: yjjG (JJJ10_23985); 5'-nucleotidase / UDP-sugar diphosphatase: JJJ10_21140.
- Uridine => UMP. ATP + Uridine <=> ADP + UMP (R00964, EC 2.7.1.48). Catalysed by uridine kinase: udk (JJJ10_09205).
- UMP => Uracil. UMP + H2O <=> Uracil + D-Ribose 5-phosphate (R12955, EC 3.2.2.10). Catalysed by pyrimidine/purine-5'-nucleotide nucleosidase: JJJ10_05730.
- Uridine => UMP. GTP + Uridine <=> GDP + UMP (R00968, EC 2.7.1.48). Catalysed by uridine kinase: udk.
- Uridine => Uracil. Uridine + H2O <=> Uracil + D-Ribose (R01080, EC 3.2.2.3, 3.2.2.8). Catalysed by pyrimidine-specific ribonucleoside hydrolase: rihA (JJJ10_14860); non-specific riboncleoside hydrolase: rihC (JJJ10_23720).
- Uridine <=> Uracil. Uridine + Orthophosphate <=> Uracil + alpha-D-Ribose 1-phosphate (R01876, EC 2.4.2.2, 2.4.2.3). Catalysed by uridine phosphorylase: udp (JJJ10_26530), JJJ10_26820; purine/pyrimidine-nucleoside phosphorylase: ppnP.
- CMP => Cytidine. CMP + H2O <=> Cytidine + Orthophosphate (R00511, EC 3.1.3.5, 3.1.3.-). Catalysed by 5'-nucleotidase: JJJ10_19855; 5'/3'-nucleotidase: surE; pyrimidine 5'-nucleotidase: yjjG; 5'-nucleotidase / UDP-sugar diphosphatase: JJJ10_21140.
- Cytidine => CMP. ATP + Cytidine <=> ADP + CMP (R00513, EC 2.7.1.48). Catalysed by uridine kinase: udk.
- CMP <=> CDP. ATP + CMP <=> ADP + CDP (R00512, EC 2.7.4.25). Catalysed by CMP/dCMP kinase: cmk (JJJ10_18465).
- Cytidine => CMP. GTP + Cytidine <=> GDP + CMP (R00517, EC 2.7.1.48). Catalysed by uridine kinase: udk.
- Cytidine => Uridine. Cytidine + H2O <=> Uridine + Ammonia (R01878, EC 3.5.4.5). Catalysed by cytidine deaminase: cdd (JJJ10_08715).
- Cytidine => Cytosine. Cytidine + H2O <=> Cytosine + D-Ribose (R02137, EC 3.2.2.8). Catalysed by pyrimidine-specific ribonucleoside hydrolase: rihA; non-specific riboncleoside hydrolase: rihC.
- Cytidine <=> Cytosine. Cytidine + Orthophosphate <=> Cytosine + alpha-D-Ribose 1-phosphate (R02296, EC 2.4.2.2). Catalysed by purine/pyrimidine-nucleoside phosphorylase: ppnP.
- dCTP => dCMP. dCTP + H2O <=> dCMP + Diphosphate (R01668, EC 3.6.1.65). Catalysed by (d)CTP diphosphatase: JJJ10_16435.
- dUMP => dUDP. ATP + dUMP <=> ADP + dUDP (R02098, EC 2.7.4.9). Catalysed by dTMP kinase: JJJ10_17195.
- dUMP => Deoxyuridine. dUMP + H2O <=> Deoxyuridine + Orthophosphate (R02102, EC 3.1.3.5, 3.1.3.89, 3.1.3.-). Catalysed by 5'-nucleotidase: JJJ10_19855; 5'/3'-nucleotidase: surE; 5'-deoxynucleotidase: yfbR; pyrimidine 5'-nucleotidase: yjjG; 5'-nucleotidase / UDP-sugar diphosphatase: JJJ10_21140.
- Deoxyuridine => dUMP. ATP + Deoxyuridine <=> ADP + dUMP (R02099, EC 2.7.1.21). Catalysed by thymidine kinase: tdk (JJJ10_11735).
- dCMP => Deoxycytidine. dCMP + H2O <=> Deoxycytidine + Orthophosphate (R01664, EC 3.1.3.5, 3.1.3.89, 3.1.3.-). Catalysed by 5'-nucleotidase: JJJ10_19855; 5'/3'-nucleotidase: surE; 5'-deoxynucleotidase: yfbR; pyrimidine 5'-nucleotidase: yjjG; 5'-nucleotidase / UDP-sugar diphosphatase: JJJ10_21140.
- dCMP <=> dCDP. ATP + dCMP <=> ADP + dCDP (R01665, EC 2.7.4.25). Catalysed by CMP/dCMP kinase: cmk.
- Deoxycytidine => Deoxyuridine. Deoxycytidine + H2O <=> Deoxyuridine + Ammonia (R02485, EC 3.5.4.5). Catalysed by cytidine deaminase: cdd.
- dCTP => dUTP. dCTP + H2O <=> dUTP + Ammonia (R02325, EC 3.5.4.13). Catalysed by dCTP deaminase: dcd (JJJ10_09210).
- dTMP => Thymidine. dTMP + H2O <=> Thymidine + Orthophosphate (R01569, EC 3.1.3.5, 3.1.3.89, 3.1.3.-). Catalysed by 5'-nucleotidase: JJJ10_19855; 5'/3'-nucleotidase: surE; 5'-deoxynucleotidase: yfbR; pyrimidine 5'-nucleotidase: yjjG; 5'-nucleotidase / UDP-sugar diphosphatase: JJJ10_21140.
- Thymidine => dTMP. ATP + Thymidine <=> ADP + dTMP (R01567, EC 2.7.1.21). Catalysed by thymidine kinase: tdk.
- dTMP => Thymine. dTMP + H2O <=> Thymine + 2-Deoxy-D-ribose 1-phosphate (R12956, EC 3.2.2.10). Catalysed by pyrimidine/purine-5'-nucleotide nucleosidase: JJJ10_05730.
- Thymidine <=> Thymine. Thymidine + Orthophosphate <=> Thymine + 2-Deoxy-D-ribose 1-phosphate (R01570, EC 2.4.2.2, 2.4.2.4). Catalysed by thymidine phosphorylase: deoA (JJJ10_23945); purine/pyrimidine-nucleoside phosphorylase: ppnP.
- dTTP => dTMP. dTTP + H2O <=> dTMP + Diphosphate (R11323, EC 3.6.1.9, 3.6.1.-). Catalysed by nucleoside triphosphate diphosphatase: mazG (JJJ10_05795); nucleoside triphosphate pyrophosphatase: maf (JJJ10_02515).
- Inosine <=> IMP. ATP + Inosine <=> ADP + IMP (R01131, EC 2.7.1.73). Catalysed by inosine kinase: JJJ10_21155.
- Adenosine <=> Adenine. Adenosine + Orthophosphate <=> Adenine + alpha-D-Ribose 1-phosphate (R01561, EC 2.4.2.1). Catalysed by purine-nucleoside phosphorylase: xapA; purine-nucleoside phosphorylase: deoD; purine-nucleoside/S-methyl-5'-thioadenosine phosphorylase / adenosine deaminase: pgeF, JJJ10_12090; purine/pyrimidine-nucleoside phosphorylase: ppnP.
- Xanthine => Xanthosine 5'-phosphate. Xanthosine 5'-phosphate + Diphosphate <=> Xanthine + 5-Phospho-alpha-D-ribose 1-diphosphate (R02142, EC 2.4.2.22, 2.4.2.8). Catalysed by hypoxanthine phosphoribosyltransferase: hpt; xanthine phosphoribosyltransferase: gpt.
- Xanthosine 5'-phosphate => Xanthosine. Xanthosine 5'-phosphate + H2O <=> Xanthosine + Orthophosphate (R02719, EC 3.1.3.5). Catalysed by 5'-nucleotidase: JJJ10_19855; 5'/3'-nucleotidase: surE; 5'-nucleotidase / UDP-sugar diphosphatase: JJJ10_21140.
- Xanthosine <=> Xanthine. Xanthosine + Orthophosphate <=> Xanthine + alpha-D-Ribose 1-phosphate (R02297, EC 2.4.2.1). Catalysed by purine-nucleoside phosphorylase: xapA; purine-nucleoside phosphorylase: deoD; purine/pyrimidine-nucleoside phosphorylase: ppnP.
- ATP => AMP. ATP + H2O <=> AMP + Diphosphate (R00087, EC 3.6.1.9). Catalysed by nucleoside triphosphate diphosphatase: mazG.
- ATP => dATP. ATP + Formate <=> dATP + CO2 + H2O (R11634, EC 1.1.98.6). Catalysed by ribonucleoside-triphosphate reductase (formate): nrdD (JJJ10_24940).
- GTP => GMP. GTP + H2O <=> GMP + Diphosphate (R00426, EC 3.6.1.9). Catalysed by nucleoside triphosphate diphosphatase: mazG.
- GTP => dGTP. GTP + Formate <=> dGTP + CO2 + H2O (R11633, EC 1.1.98.6). Catalysed by ribonucleoside-triphosphate reductase (formate): nrdD.
- UTP => UMP. UTP + H2O <=> UMP + Diphosphate (R00662, EC 3.6.1.9, 3.6.1.-). Catalysed by nucleoside triphosphate diphosphatase: mazG; nucleoside triphosphate pyrophosphatase: maf; UTP pyrophosphatase: JJJ10_03280.
- UTP => dUTP. UTP + Formate <=> dUTP + CO2 + H2O (R11635, EC 1.1.98.6). Catalysed by ribonucleoside-triphosphate reductase (formate): nrdD.
- CTP => CMP. CTP + H2O <=> CMP + Diphosphate (R00515, EC 3.6.1.65, 3.6.1.9, 3.6.1.-). Catalysed by nucleoside triphosphate diphosphatase: mazG; nucleoside triphosphate pyrophosphatase: maf; (d)CTP diphosphatase: JJJ10_16435.
- CTP => dCTP. CTP + Formate <=> dCTP + CO2 + H2O (R11636, EC 1.1.98.6). Catalysed by ribonucleoside-triphosphate reductase (formate): nrdD.
- Guanosine <=> GMP. ATP + Guanosine <=> ADP + GMP (R01228, EC 2.7.1.73). Catalysed by inosine kinase: JJJ10_21155.
- XTP => Xanthosine 5'-phosphate. XTP + H2O <=> Xanthosine 5'-phosphate + Diphosphate (R02720, EC 3.6.1.66). Catalysed by XTP/dITP diphosphohydrolase: JJJ10_04460.
- dIDP <=> dITP. ATP + dIDP <=> ADP + dITP (R03530, EC 2.7.4.6). Catalysed by nucleoside-diphosphate kinase: ndk.
- dITP => 2'-Deoxyinosine 5'-phosphate. dITP + H2O <=> 2'-Deoxyinosine 5'-phosphate + Diphosphate (R03531, EC 3.6.1.66). Catalysed by XTP/dITP diphosphohydrolase: JJJ10_04460.
- 2'-Deoxyinosine 5'-phosphate => Deoxyinosine. 2'-Deoxyinosine 5'-phosphate + H2O <=> Deoxyinosine + Orthophosphate (R12958, EC 3.1.3.5, 3.1.3.89). Catalysed by 5'-nucleotidase: JJJ10_19855; 5'/3'-nucleotidase: surE; 5'-deoxynucleotidase: yfbR; 5'-nucleotidase / UDP-sugar diphosphatase: JJJ10_21140.
- Deoxyinosine <=> Hypoxanthine. Deoxyinosine + Orthophosphate <=> Hypoxanthine + 2-Deoxy-D-ribose 1-phosphate (R02748, EC 2.4.2.1). Catalysed by purine-nucleoside phosphorylase: xapA; purine-nucleoside phosphorylase: deoD.
- XTP => XDP. XTP + H2O <=> XDP + Orthophosphate (R12589, EC 3.6.1.73). Catalysed by inosine/xanthosine triphosphatase: yjjX (JJJ10_23890).
- ITP => IDP. ITP + H2O <=> IDP + Orthophosphate (R00719, EC 3.6.1.73). Catalysed by inosine/xanthosine triphosphatase: yjjX.
- IDP <=> ITP. ATP + IDP <=> ADP + ITP (R00722, EC 2.7.4.6). Catalysed by nucleoside-diphosphate kinase: ndk.
- dAMP <=> dADP. ATP + dAMP <=> ADP + dADP (R01547, EC 2.7.4.3). Catalysed by adenylate kinase: adk.
- dAMP => Deoxyadenosine. dAMP + H2O <=> Deoxyadenosine + Orthophosphate (R02088, EC 3.1.3.5, 3.1.3.89). Catalysed by 5'-nucleotidase: JJJ10_19855; 5'/3'-nucleotidase: surE; 5'-deoxynucleotidase: yfbR; 5'-nucleotidase / UDP-sugar diphosphatase: JJJ10_21140.
- Deoxyadenosine => Deoxyinosine. Deoxyadenosine + H2O <=> Deoxyinosine + Ammonia (R02556, EC 3.5.4.4). Catalysed by adenosine deaminase: add.
- Deoxyadenosine <=> Adenine. Deoxyadenosine + Orthophosphate <=> Adenine + 2-Deoxy-D-ribose 1-phosphate (R02557, EC 2.4.2.1). Catalysed by purine-nucleoside phosphorylase: xapA; purine-nucleoside phosphorylase: deoD.

Name of this pathway: Nucleotide metabolism - Klebsiella grimontii
KEGG pathway kgr01232
Class: Pathway map

[Modules complete in this genome]
- Adenine ribonucleotide biosynthesis, IMP => ADP,ATP (M00049)
- Guanine ribonucleotide biosynthesis, IMP => GDP,GTP (M00050)
- Pyrimidine ribonucleotide biosynthesis, UMP => UDP/UTP,CDP/CTP (M00052)
- Deoxyribonucleotide biosynthesis, ADP/GDP/CDP/UDP => dATP/dGTP/dCTP/dUTP (M00053)
- Pyrimidine deoxyribonucleotide biosynthesis, UDP => dTTP (M00938)
